1549858.0 (lanl/friendlyNets): Starch and sucrose metabolism
Organism: Sphingomonas taxi
10 reactions and 17 genes.
The model file names no subsystems; reactions are grouped by the subsystem or pathway that their identifiers have in BiGG, VMH, KEGG or MetaCyc, so a group may be only a fragment of its pathway.

1. ATP:alpha-D-glucose-1-phosphate adenylyltransferase (rxn00695_c0), EC 2.7.7.27
   ATP + Glucose-1-phosphate => ADPglucose + PPi  (cytosol)
   Genes: AIT05615.1

2. Trehalose-6-phosphate phosphohydrolase (rxn02004_c0), EC 3.1.3.12
   Trehalose 6-phosphate + H2O => TRHL + Phosphate  (cytosol)
   Genes: AIT06131.1

3. alpha,alpha-Trehalose glucohydrolase (rxn00007_c0), EC 3.2.1.28
   H2O + TRHL <=> 2 D-Glucose  (cytosol)
   Genes: AIT05618.1

4. Amylomaltase (maltotetraose) (rxn08127_c0), EC 2.4.1.25, 2.4.1.8, 3.2.1.20
   Maltose + Maltotetraose <=> D-Glucose + Maltopentaose  (cytosol)
   Genes: AIT06632.1

5. Maltose:phosphate 1-beta-D-glucosyltransferase (rxn01132_c0), EC 2.4.1.8
   Phosphate + Maltose <=> beta-D-Glucose 1-phosphate + D-Glucose  (cytosol)
   Genes: AIT05613.1

6. Amylomaltase (maltopentaose) (rxn08128_c0), EC 2.4.1.25, 2.4.1.8, 3.2.1.20
   Maltose + Maltopentaose <=> Maltohexaose + D-Glucose  (cytosol)
   Genes: AIT06632.1

7. Amylomaltase (maltotriose) (rxn08126_c0), EC 2.4.1.25, 2.4.1.8, 3.2.1.20
   Amylotriose + Maltose <=> D-Glucose + Maltotetraose  (cytosol)
   Genes: AIT06632.1

8. Maltodextrin glucosidase (maltotriose) (rxn05746_c0), EC 2.4.1.8, 3.2.1.20
   H2O + Amylotriose <=> D-Glucose + Maltose  (cytosol)
   Genes: AIT05379.1 or AIT07126.1 or AIT07925.1

9. maltose glucohydrolase (rxn00022_c0), EC 3.2.1.20
   Maltose + H2O => 2 D-Glucose  (cytosol)
   Genes: AIT05379.1 or AIT07126.1 or AIT07925.1 or AIT05380.1

10. cellobiose glucohydrolase (rxn00222_c0), EC 3.2.1.21, 3.2.1.74
   CELB + H2O => 2 D-Glucose  (cytosol)
   Genes: AIT05791.1 or AIT07879.1 or AIT06462.1 or AIT06230.1 or AIT06210.1 or AIT07632.1 or AIT07626.1 or AIT07742.1